Benzoate degradation in Bacteroides uniformis CL03T12C37
Subsystem of AGORA2 Bacteroides uniformis CL03T12C37, a genome-scale metabolic model of Bacteroides uniformis CL03T12C37, version 2.01. It holds 4 reactions and 5 genes.

reaction | equation | compartment | EC | gene rule | PMID
4-Carboxy-2-hydroxymuconate semialdehyde Hydrolase | 4-Carboxy-2-hydroxymuconate semialdehyde + Water <=> 4-Carboxy-2-oxo-4-pentenoate + Formate + proton | cytosol | - | HMPREF1073_RS08100 | -
4-carboxymuconolactone decarboxylase | 2-Carboxy-2,5-dihydro-5-oxofuran-2-acetate + proton => 5-Oxo-4,5-dihydrofuran-2-acetate + Carbon dioxide | cytosol | 4.1.1.44 | (HMPREF1073_RS08550 or WP_005835130.1) or WP_005837317.1 | -
4-hydroxy-3-polyprenylbenzoate carboxy-lyase | 2-Polyprenylphenol + Carbon dioxide <=> 4-Hydroxy-3-polyprenylbenzoate + proton | cytosol | - | WP_005835959.1 | -
4-Oxalocrotonate decarboxylase | Water + proton + 4-Oxalocrotonate <=> 4-Hydroxy-2-oxopentanoate + Carbon dioxide | cytosol | - | WP_005835959.1 | -